# Nitrotoluene degradation - Colwellia sp. Arc7-635
KEGG pathway cov00633
Organism: Colwellia sp. Arc7-635 (Prokaryotes > Bacteria > other Gammaproteobacteria > Colwellia)
Genes are placed on KEGG's reference pathway by orthology. The organism may not use every step.
Class: Metabolism > Xenobiotics biodegradation and metabolism

Reactions
- Trinitrotoluene => 4-Hydroxylamino-2,6-dinitrotoluene. Trinitrotoluene + 2 NADPH + 2 H+ <=> 4-Hydroxylamino-2,6-dinitrotoluene + 2 NADP+ + H2O (R08014, EC 1.-.-.-). Catalysed by N-ethylmaleimide reductase: EKO29_08015.
- Trinitrotoluene => 4-Hydroxylamino-2,6-dinitrotoluene. Trinitrotoluene + 2 NADH + 2 H+ <=> 4-Hydroxylamino-2,6-dinitrotoluene + 2 NAD+ + H2O (R08017, EC 1.-.-.-). Catalysed by N-ethylmaleimide reductase: EKO29_08015.
- Trinitrotoluene => 2-Hydroxylamino-4,6-dinitrotoluene. Trinitrotoluene + 2 NADH + 2 H+ <=> 2-Hydroxylamino-4,6-dinitrotoluene + 2 NAD+ + H2O (R08042, EC 1.-.-.-). Catalysed by N-ethylmaleimide reductase: EKO29_08015.
